tetrapyrrole biosynthesis I (from glutamate) in an organism or community that the file does not name
Subsystem of bin_009 (David-Lee86/min-com-choc), a genome-scale metabolic model of an organism or community that the file does not name. It holds 6 reactions and 6 genes.

1. Glutamate--tRNA ligase
   a tRNAglu + L-glutamate + ATP => an L-glutamyl-[tRNAGlu] + diphosphate + AMP  (cytosol)
   Genes: (bin_009_contig14_47246_48511_+) or (bin_009_contig15_131065_131448_+) or (bin_009_contig15_131460_131891_+) or (bin_009_contig15_130457_131002_+)

2. GLUTRNAREDUCT-RXN
   an L-glutamyl-[tRNAGlu] + NADPH + H+ => (S)-4-amino-5-oxopentanoate + NADP+ + a tRNAglu  (cytosol)

3. (S)-4-Amino-5-oxopentanoate 4,5-aminomutase
   (S)-4-amino-5-oxopentanoate => 5-aminolevulinate  (cytosol)

4. 5-Aminolevulinate hydro-lyase(adding 5-aminolevulinate and
   2 5-aminolevulinate => H+ + 2 H2O + porphobilinogen  (cytosol)
   Genes: bin_009_contig16_82879_83883_-

5. Porphobilinogen ammonia-lyase (polymerizing)
   4 porphobilinogen + H2O => preuroporphyrinogen + 4 ammonium  (cytosol)
   Genes: bin_009_contig15_77882_78562_-

6. Hydroxymethylbilane hydro-lyase(cyclizing)
   preuroporphyrinogen => uroporphyrinogen-III + H2O  (cytosol)